AGORA2 Bacillus cereus VD184: Glycolysis/gluconeogenesis
Organism: Bacillus cereus VD184
36 reactions and 63 genes.

reaction | equation | compartment | EC | gene rule | PMID
6PHBG: 6-phospho-beta-glucosidase | H2O + Salicin 6-phosphate → 2-(Hydroxymethyl)phenol + D-Glucose 6-phosphate | cytosol | 3.2.1.86 | WP_016123776.1 or IKC_RS28700 | -
G6PI: alpha-D-Glucose 6-phosphate ketol-isomerase | D-Glucose 6-phosphate ⇌ beta-D-glucose 6-phosphate | cytosol | 5.3.1.9 | IKC_RS27195 or WP_000103654.1 | -
G6PI3: beta-D-Glucose 6-phosphate ketol-isomerase | beta-D-glucose 6-phosphate ⇌ D-Fructose 6-phosphate | cytosol | 5.3.1.9 | WP_000103654.1 or IKC_RS27195 | -
PFK: Phosphofructokinase | ATP + D-Fructose 6-phosphate → ADP + D-Fructose 1,6-bisphosphate + H+ | cytosol | 2.7.1.11 | 1053242.3.5153_22.peg | -
FBA: Fructose-Bisphosphate Aldolase | D-Fructose 1,6-bisphosphate ⇌ Dihydroxyacetone phosphate + Glyceraldehyde 3-phosphate | cytosol | 4.1.2.13 | 1053242.3.6134_5.peg | -
TPI: Triose-Phosphate Isomerase | Dihydroxyacetone phosphate ⇌ Glyceraldehyde 3-phosphate | cytosol | 5.3.1.1 | 1053242.3.5850_45.peg | -
D_GLY3PRi: glyceraldehyde-3-phosphate dehydrogenase (NADP+) irreversible | Glyceraldehyde 3-phosphate + H2O + NADP+ → 3-Phospho-D-glycerate + 2 H+ + NADPH | cytosol | - | IKC_RS04600 | -
PGK: Phosphoglycerate Kinase | 3-Phospho-D-glycerate + ATP ⇌ 3-Phospho-D-glyceroyl phosphate + ADP | cytosol | 2.7.2.3 | 1053242.3.5851_30.peg | -
DPGM: Diphosphoglyceromutase | 3-Phospho-D-glyceroyl phosphate ⇌ 2,3-bisphosphonato-D-glycerate(5-) + H+ | cytosol | 5.4.2.4 | IKC_RS22860 | -
GAPD: Glyceraldehyde-3-Phosphate Dehydrogenase | Glyceraldehyde 3-phosphate + NAD+ + phosphate ⇌ 3-Phospho-D-glyceroyl phosphate + H+ + NADH | cytosol | 1.2.1.12, 1.2.1.59 | - | -
GAPD_NADP: D-Glyceraldehyde-3-phosphate:NADP+ oxidoreductase(phosphorylating) | Glyceraldehyde 3-phosphate + NADP+ + phosphate ⇌ 3-Phospho-D-glyceroyl phosphate + H+ + NADPH | cytosol | 1.2.1.13, 1.2.1.59 | 1053242.3.1134_12.peg or 1053242.3.5136_15.peg | -
PGM: Phosphoglycerate Mutase | D-Glycerate 2-phosphate ⇌ 3-Phospho-D-glycerate | cytosol | 5.4.2.1, 5.4.2.11, 5.4.2.12 | 1053242.3.2730_33.peg or 1053242.3.5849_34.peg | -
FBP: Fructose-Bisphosphatase | D-Fructose 1,6-bisphosphate + H2O → D-Fructose 6-phosphate + phosphate | cytosol | 3.1.3.11 | 1053242.3.5691_10.peg or 1053242.3.6132_10.peg | -
PGI: Glucose-6-Phosphate Isomerase | D-Glucose 6-phosphate ⇌ D-Fructose 6-phosphate | cytosol | 5.3.1.9 | 1053242.3.5613_27.peg | -
PGMT: Phosphoglucomutase | D-Glucose 1-phosphate ⇌ D-Glucose 6-phosphate | cytosol | 5.4.2.2, 5.4.2.5, 5.4.2.8 | WP_001104221.1_B or WP_001104221.1_C or WP_001104221.1_A | -
6PHBG2: Salicin 6 phosphate glucohydrolase | H2O + Salicin 6-phosphate → 2-(Hydroxymethyl)phenol + beta-D-glucose 6-phosphate | cytosol | 3.2.1.86 | (IKC_RS28700 or WP_016123776.1) or (IKC_RS28700 or WP_016123776.1) | -
AB6PGH: Arbutin 6-phosphate glucohydrolase | Arbutin 6-phosphate + H2O → D-Glucose 6-phosphate + Hydroquinone | cytosol | 3.2.1.86 | WP_016123776.1 or IKC_RS28700 | -
AB6PGH2: Arbutin 6-phosphate glucohydrolase | Arbutin 6-phosphate + H2O → beta-D-glucose 6-phosphate + Hydroquinone | cytosol | 3.2.1.86 | (IKC_RS28700 or WP_016123776.1) or (IKC_RS28700 or WP_016123776.1) | -
ALCD2x: alcohol dehydrogenase (ethanol) | Ethanol + NAD+ ⇌ Acetaldehyde + H+ + NADH | cytosol | 1.1.1.1, 1.1.1.71 | (WP_016121937.1 or IKC_RS23375 or WP_016122591.1 or WP_006925116.1 or IKC_RS11580 or IKC_RS13410) or (IKC_RS13410 or WP_016121937.1 or IKC_RS23375 or IKC_RS11580 or WP_016122591.1 or WP_006925116.1) | -
ALDD2x: Aldehyde Dehydrogenase (Acetaldehyde, NAD) | Acetaldehyde + H2O + NAD+ → Acetate + 2 H+ + NADH | cytosol | 1.2.1.3, 1.2.1.5 | IKC_RS06855 or WP_000716460.1 or IKC_RS18925 or WP_000080281.1 or WP_000028370.1 | -
ACS: Acetyl Coenzyme A Synthetase | Acetate + ATP + CoA → Acetyl-CoA + AMP + Diphosphate | cytosol | 6.2.1.1 | IKC_RS24865 | -
PDHbr: pyruvate dehydrogenase (dihydrolipoamide) reversible | S-Acetyldihydrolipoamide + CoA ⇌ Acetyl-CoA + dihydrolipoamide | cytosol | 2.3.1.12 | IKC_RS21045 or IKC_RS14035 | -
PDHc: pyruvate dehydrogenase (dihydrolipoamide dehydrogenase) | dihydrolipoamide + NAD+ → H+ + lipoamide + NADH | cytosol | 1.8.1.4 | IKC_RS22045 or IKC_RS21040 or IKC_RS14030 | -
THMPPC: Thiamin diphosphate carboxylase | Acetaldehyde + Thiamine diphosphate ⇌ Hydroxy ethyl Thiamin diphosphate | cytosol | - | IKC_RS12625 or IKC_RS12625 | -
ALDD8x: aldehyde dehydrogenase D glyceraldehyde NAD | D-Glyceraldehyde + H2O + NAD+ → D-glycerate + 2 H+ + NADH | cytosol | - | WP_000716460.1 or IKC_RS06855 or IKC_RS18925 or WP_000028370.1 or WP_000080281.1 | -
BGLA1: 6-phospho-beta-glucosidase | 6-Phospho-beta-D-glucosyl-(1,4)-D-glucose + H2O → D-Glucose 6-phosphate + D-glucose | cytosol | 3.2.1.86 | (WP_016123776.1 or IKC_RS28700) or (WP_016123776.1 or IKC_RS28700) | -
HEX1: Hexokinase (D-Glucose:ATP) | ATP + D-glucose → ADP + D-Glucose 6-phosphate + H+ | cytosol | 2.7.1.1, 2.7.1.2 | IKC_RS22840 or WP_000391701.1 | -
ENO: Enolase | D-Glycerate 2-phosphate ⇌ H2O + Phosphoenolpyruvate | cytosol | 4.2.1.11 | 1053242.3.5848_3.peg | -
PYK: Pyruvate Kinase | ADP + H+ + Phosphoenolpyruvate → ATP + Pyruvate | cytosol | 2.7.1.40 | 1053242.3.3534_36.peg or 1053242.3.5152_36.peg | -
LDH_L: L-Lactate Dehydrogenase | L-lactate + NAD+ ⇌ H+ + NADH + Pyruvate | cytosol | 1.1.1.27 | (WP_000715321.1 or WP_000715339.1 or IKC_RS26010 or IKC_RS09930 or WP_000820649.1 or IKC_RS27745) or (WP_000715339.1 or WP_000715321.1 or IKC_RS09930 or IKC_RS26010 or IKC_RS27745 or WP_000820649.1) | -
PPS: phosphoenolpyruvate synthase | ATP + H2O + Pyruvate → AMP + 2 H+ + Phosphoenolpyruvate + phosphate | cytosol | 2.7.9.2 | IKC_RS15615 | -
FRUK: fructose-1-phosphate kinase | ATP + D-Fructose 1-phosphate → ADP + D-Fructose 1,6-bisphosphate + H+ | cytosol | 2.7.1.56 | unknown gene and (IKC_RS19760 or WP_006922254.1) | -
GLGC: glucose-1-phosphate adenylyltransferase | ATP + D-Glucose 1-phosphate + H+ → ADP alpha-D-glucoside(2-) + Diphosphate | cytosol | 2.7.7.27 | (WP_016123516.1 or WP_000504168.1 or IKC_RS25990) and IKC_RS25985 | -
HEXb: ATPD-glucose 6-phosphotransferase | ATP + beta D-glucose → ADP + beta-D-glucose 6-phosphate + H+ | cytosol | 2.7.1.1 | IKC_RS22840 or WP_000391701.1 | -
PEHL: 3-Phospho-D-erythronate hydro-lyase | 3-Phospho-D-erythronate ⇌ H2O + Phosphoenol-4-deoxy-3-tetrulosonate | cytosol | - | IKC_RS25905 or WP_016123509.1 | -
PFK_2: Phosphofructokinase | ATP + D-Tagatose 6-phosphate → ADP + H+ + D-Tagatose 1,6-biphosphate | cytosol | 2.7.1.11 | (unknown gene and (IKC_RS19760 or WP_006922254.1)) or IKC_RS24525 or (IKC_RS10735 or IKC_RS10730 or WP_000148218.1) or WP_002084123.1 | -